One subsystem of 1048264.3 (emmamglass/PATHGENN), a genome-scale metabolic model of Streptococcus pyogenes HKU QMH11M0907901: 10 reactions and 16 genes.
The model file names no subsystems; reactions are grouped by the subsystem or pathway that their identifiers have in BiGG, VMH, KEGG or MetaCyc, so a group may be only a fragment of its pathway.
The model names genes by KEGG entries, such as spj:MGAS2096_Spy0545. These are probably homologs, not this organism's own genes.

- (R)-S-Lactoylglutathione + H2O <-> D-Lactate + GSH + H+ in the cytosol. Glyoxalase Ii (EC 3.1.2.6), encoded by spj:MGAS2096_Spy0545 or vpn:A21D_03240 or phx:KGNDJEFE_00345 or sedi:EBB79_16295 or ccb:Clocel_2069.
- (R)-S-Lactoylglutathione <-> 2-Oxopropanal + GSH in the cytosol. (R)-S-Lactoylglutathione methylglyoxal-lyase (isomerizing) (EC 4.4.1.5), encoded by spy:SPy_0511 or aua:M673_00865.
- NAD + D-Lactate <-> NADH + Pyruvate + H+ in the cytosol. D-Lactate Dehydrogenase (EC 1.1.1.28), encoded by spj:MGAS2096_Spy0963.
- CoA + Pyruvate <-> Acetyl-CoA + Formate in the cytosol. Pyruvate Formate Lyase (EC 2.3.1.54), encoded by spy:SPy_1849 or spj:MGAS2096_Spy1777.
- L-Malate + NAD <-> NADH + CO2 + Pyruvate in the cytosol. 'malic' enzyme (EC 1.1.1.38, 1.1.1.39), encoded by spk:MGAS9429_Spy0952.
- NTP + Pyruvate <-> NDP + Phosphoenolpyruvate + H+ in the cytosol. NTP:pyruvate O2-phosphotransferase (EC 2.7.1.40), encoded by spy:SPy_1282.
- H2O + CO2 + Phosphoenolpyruvate <-> Phosphate + Oxaloacetate + H+ in the cytosol. Phosphoenolpyruvate Carboxylase (EC 4.1.1.31), encoded by spj:MGAS2096_Spy0516.
- Oxaloacetate + H+ -> CO2 + Pyruvate in the cytosol. Oxaloacetate Carboxy-Lyase (Pyruvate-Forming) (EC 1.1.1.38, 1.1.1.40, 4.1.1.112), encoded by spk:MGAS9429_Spy1011.
- ATP + Phosphate + Pyruvate -> PPi + AMP + Phosphoenolpyruvate + 2 H+ in the cytosol. Ppdk (EC 2.7.9.1), encoded by sda:GGS_1655.
- Acetylphosphate + H2O -> Phosphate + Acetate + H+ in the cytosol. Acylphosphatase (EC 3.6.1.7), encoded by spm:spyM18_0405.

Subsystem: Pyruvate metabolism